Organism: Bacteroides sp. 3_1_19
Category: Metabolic
Propagated by homology from PW001037

## Description
Phospholipids are membrane components in E. coli. The major phospholipids of E. coli are phosphatidylethanolamine, phosphatidylglycerol, and cardiolipin. All phospholipids contain sn-glycerol-3-phosphate esterified with fatty acids at the sn-1 and sn-2 positions. The reaction starts from a glycerone phosphate (dihydroxyacetone phosphate) produced in glycolysis. The glycerone phosphate is transformed into an sn-glycerol 3-phosphate (glycerol 3 phosphate) by NADPH-driven glycerol-3-phosphate dehydrogenase. sn-Glycerol 3-phosphate is transformed to a 1-acyl-sn-glycerol 3-phosphate (lysophosphatidic acid). This can be achieved by an sn-glycerol-3-phosphate acyltransferase that interacts either with a long-chain acyl-CoA or with an acyl-[acp]. The 1-acyl-sn-glycerol 3-phosphate is transformed into a 1,2-diacyl-sn-glycerol 3-phosphate (phosphatidic acid) through a 1-acylglycerol-3-phosphate O-acyltransferase. This compound is then converted into a CPD-diacylglycerol through a CTP phosphatidate cytididyltransferase. CPD-diacylglycerol can be transformed either into an L-1-phosphatidylserine or an L-1-phosphatidylglycerol-phosphate through a phosphatidylserine synthase or a phosphatidylglycerophosphate synthase, respectively. The L-1-phosphatidylserine transforms into L-1-phosphatidylethanolamine through a phosphatidylserine decarboxylase. On the other hand, L-1-phosphatidylglycerol-phosphate gets transformed into an L-1-phosphatidyl-glycerol through a phosphatidylglycerophosphatase. These 2 products combine to produce a cardiolipin and an ethanolamine. The L-1 phosphatidyl-glycerol can also interact with cardiolipin synthase resulting in a glycerol and a cardiolipin.

Pathway: Phospholipid Biosynthesis CL(14:0/16:0/18:1(9Z)/14:0) (PW687593)